# Polycyclic aromatic hydrocarbon degradation - Pseudomonas putida GB-1
KEGG pathway ppg00624
Organism: Pseudomonas putida GB-1 (Prokaryotes > Bacteria > other Gammaproteobacteria > Pseudomonas)
Derived from the reference map by orthology, which does not show that the pathway is active here.
Class: Metabolism > Xenobiotics biodegradation and metabolism

[Reactions]
3,4-Dihydroxybenzoate => 3-Carboxy-cis,cis-muconate. 3,4-Dihydroxybenzoate + Oxygen <=> 3-Carboxy-cis,cis-muconate (R01631, EC 1.13.11.3). Catalysed by protocatechuate 3,4-dioxygenase, alpha subunit: PputGB1_4650; protocatechuate 3,4-dioxygenase, beta subunit: PputGB1_4651.
Salicylate => Catechol. Salicylate + Oxygen + NADH + H+ <=> Catechol + CO2 + NAD+ + H2O (R00818, EC 1.14.13.1). Catalysed by salicylate hydroxylase: PputGB1_3586.
1-Hydroxy-2-naphthoate <=> Naphthalene-1,2-diol. 1-Hydroxy-2-naphthoate + NADH + H+ + Oxygen <=> Naphthalene-1,2-diol + CO2 + NAD+ + H2O (R05632, EC 1.14.13.1). Catalysed by salicylate hydroxylase: PputGB1_3586.
